# Purine metabolism - Plantibacter sp. RU18
KEGG pathway plaa00230
Organism: Plantibacter sp. RU18
Projected from a reference pathway through KEGG orthologs, so not all of it need apply to this organism.
Only part of this genome's gene assignments is listed here.
Class: Metabolism > Nucleotide metabolism

Reactions
  5'-Phosphoribosyl-N-formylglycinamide => 2-(Formamido)-N1-(5'-phosphoribosyl)acetamidine. ATP + 5'-Phosphoribosyl-N-formylglycinamide + L-Glutamine + H2O <=> ADP + Orthophosphate + 2-(Formamido)-N1-(5'-phosphoribosyl)acetamidine + L-Glutamate (R04463, EC 6.3.5.3). Catalysed by phosphoribosylformylglycinamidine synthase subunit PurL: purL (ABMA10_06710).
  Xanthosine 5'-phosphate => GMP. ATP + Xanthosine 5'-phosphate + Ammonia <=> AMP + Diphosphate + GMP (R01230, EC 6.3.5.2). Catalysed by GMP synthase (glutamine-hydrolysing): guaA (ABMA10_16125).
  Xanthosine 5'-phosphate => GMP. ATP + Xanthosine 5'-phosphate + L-Glutamine + H2O <=> AMP + Diphosphate + GMP + L-Glutamate (R01231, EC 6.3.5.2). Catalysed by GMP synthase (glutamine-hydrolysing): guaA.
  Hypoxanthine => IMP. IMP + Diphosphate <=> Hypoxanthine + 5-Phospho-alpha-D-ribose 1-diphosphate (R01132, EC 2.4.2.8). Catalysed by hypoxanthine phosphoribosyltransferase: hpt (ABMA10_17090).
  Xanthine => Xanthosine 5'-phosphate. Xanthosine 5'-phosphate + Diphosphate <=> Xanthine + 5-Phospho-alpha-D-ribose 1-diphosphate (R02142, EC 2.4.2.8). Catalysed by hypoxanthine phosphoribosyltransferase: hpt.
  Guanine => GMP. GMP + Diphosphate <=> Guanine + 5-Phospho-alpha-D-ribose 1-diphosphate (R01229, EC 2.4.2.8). Catalysed by hypoxanthine phosphoribosyltransferase: hpt.
  alpha-D-Ribose 1-phosphate <=> D-Ribose 5-phosphate (R01057, EC 5.4.2.2). Catalysed by phosphoglucomutase: pgm (ABMA10_02220).

Modules complete in this genome
  De novo purine biosynthesis, PRPP + glutamine => IMP (M00048)
